Starch and sucrose metabolism in Vibrio parahaemolyticus RIMD 2210633
Subsystem of AGORA 1.03 Vibrio parahaemolyticus RIMD 2210633, a genome-scale metabolic model of Vibrio parahaemolyticus RIMD 2210633. It holds 16 reactions and 14 genes.

- Maltose + maltotriose => D-glucose + Maltotetraose in the cytosol. Amylomaltase (maltotriose) (EC 2.4.1.25), encoded by g.421.peg.3803.
- 2 D-Glucose 1-phosphate + H+ <=> Alpha-D-Glucose 1,6-bisphosphate + D-glucose in the cytosol. D Glucose 1 phosphate D glucose 1 phosphate 6 phosphotransferase, encoded by g.421.peg.2612 or g.421.peg.4419.
- Maltose + Maltotetraose => D-glucose + maltopentaose in the cytosol. Amylomaltase (maltotetraose) (EC 2.4.1.25), encoded by g.421.peg.3803.
- Maltose + maltopentaose => D-glucose + Maltohexaose in the cytosol. Amylomaltase (maltopentaose) (EC 2.4.1.25), encoded by g.421.peg.3803.
- Maltose + Maltohexaose => D-glucose + maltoheptaose in the cytosol. Amylomaltase (maltohexaose) (EC 2.4.1.25), encoded by g.421.peg.3803.
- cellobiose + H2O => 2 D-glucose in the cytosol. 1,4-beta-D-Glucan glucohydrolase (EC 3.2.1.21, 3.2.1.74), encoded by g.421.peg.2894.
- cellobiose + H2O <=> 2 beta D-glucose in the cytosol. 1,4-beta-D-Glucan glucohydrolase, reversible, encoded by g.421.peg.2894.
- ATP + cellobiose => 6-Phospho-beta-D-glucosyl-(1,4)-D-glucose + ADP + H+ in the cytosol. beta-glucoside kinase, cellobiose kinase, encoded by g.421.peg.4350.
- ADP alpha-D-glucoside(2-) => ADP + Glycogen + H+ in the cytosol. glycogen synthase (ADPGlc) (EC 2.4.1.21), encoded by g.421.peg.4018.
- Glycogen + phosphate => D-Glucose 1-phosphate in the cytosol. glycogen phosphorylase, encoded by g.421.peg.3845.
- 3-Phospho-D-glyceroyl phosphate + D-Glucose 1-phosphate => 3-Phospho-D-glycerate + Alpha-D-Glucose 1,6-bisphosphate in the cytosol. 3 phospho D glyceroyl phosphate alpha D glucose 1 phosphate 6 phosphotransferase, encoded by g.421.peg.1388.
- H2O + Maltose => 2 D-glucose in the cytosol. Alpha-Glucosidase (EC 3.2.1.20), encoded by g.421.peg.1100.
- H2O + Maltose 6-phosphate => D-Glucose 6-phosphate + D-glucose in the cytosol. maltose-6-phosphate hydrolase, no gene assigned.
- Acetyl-CoA + Maltose <=> Acetyl-maltose + CoA in the cytosol. maltose O-acetyltransferase (EC 2.3.1.79), encoded by g.421.peg.3433.
- H2O + alpha,alpha-Trehalose 6-phosphate => D-Glucose 6-phosphate + D-glucose in the cytosol. trehalose-6-phosphate hydrolase (EC 3.2.1.122, 3.2.1.93), encoded by g.421.peg.4644.
- H2O + UDPglucose => D-Glucose 1-phosphate + 2 H+ + UMP in the cytosol. UDPglucose Pyrophosphohydrolase (EC 3.6.1.45, 3.6.1.8, 3.6.1.9), encoded by g.421.peg.934 or g.421.peg.2735 or g.421.peg.4650.